Klebsiella_pneumoniae_subsp._pneumoniae_HS11286_Metacyc (JunGeng/Microbiota-D3): tetrapyrrole biosynthesis II (from glycine)
Organism: Klebsiella pneumoniae subsp. pneumoniae HS11286
3 reactions and 3 genes.

1. porphobilinogen synthase, EC 4.2.1.24
   2 5-aminolevulinate → porphobilinogen + H+ + 2 H2O  (system)
   Genes: KPHS_10540 [YP_005225354.1]

2. porphobilinogen deaminase;hydroxymethylbilane synthase, EC 2.5.1.61
   4 porphobilinogen + H2O → 4 ammonium + preuroporphyrinogen  (system)
   Genes: KPHS_01480 [YP_005224448.1]

3. uroporphyrinogen III synthase;uroporphyrinogen III cosynthetase;uroporphyrinogen-III synthase, EC 4.2.1.75
   preuroporphyrinogen → uroporphyrinogen-III + H2O  (system)
   Genes: KPHS_01470 [YP_005224447.1]